Starch and sucrose metabolism in Prevotella sp. UBA6836
Subsystem of 1947196.0 (lanl/friendlyNets), a genome-scale metabolic model of Prevotella sp. UBA6836. It holds 7 reactions and 9 genes.
The model file names no subsystems; reactions are grouped by the subsystem or pathway that their identifiers have in BiGG, VMH, KEGG or MetaCyc, so a group may be only a fragment of its pathway.

- beta-D-Glucose 1-phosphate <-> beta-D-Glucose 6-phosphate in the cytosol. beta-D-Glucose 1-phosphate 1,6-phosphomutase (EC 5.4.2.6), encoded by MCX4293383.1.
- H2O + Amylotriose <-> D-Glucose + Maltose in the cytosol. Maltodextrin glucosidase (maltotriose) (EC 2.4.1.8, 3.2.1.20), encoded by MCX4294965.1 or MCX4293872.1.
- Maltose + Maltotetraose <-> D-Glucose + Maltopentaose in the cytosol. Amylomaltase (maltotetraose) (EC 2.4.1.25, 2.4.1.8, 3.2.1.20), encoded by MCX4293507.1.
- Maltose + Maltopentaose <-> Maltohexaose + D-Glucose in the cytosol. Amylomaltase (maltopentaose) (EC 2.4.1.25, 2.4.1.8, 3.2.1.20), encoded by MCX4293507.1.
- Amylotriose + Maltose <-> D-Glucose + Maltotetraose in the cytosol. Amylomaltase (maltotriose) (EC 2.4.1.25, 2.4.1.8, 3.2.1.20), encoded by MCX4293507.1.
- Maltose + H2O -> 2 D-Glucose in the cytosol. maltose glucohydrolase (EC 3.2.1.20), encoded by MCX4294965.1 or MCX4293872.1.
- CELB + H2O -> 2 D-Glucose in the cytosol. cellobiose glucohydrolase (EC 3.2.1.21, 3.2.1.74), encoded by MCX4292976.1 or MCX4293719.1 or MCX4292771.1 or MCX4295091.1 or MCX4295110.1.

Genes: MCX4294965.1, MCX4293872.1, MCX4293507.1, MCX4293383.1, MCX4292976.1, MCX4293719.1, MCX4292771.1, MCX4295091.1, MCX4295110.1